MetaCyc:L-citrulline biosynthesis in Arabidopsis thaliana
Subsystem of Model Exported from COBRA Toolbox (emilpaulitz/PCM), a genome-scale metabolic model of Arabidopsis thaliana. It holds 6 reactions and 5 genes.

- Adenosine 5-triphosphate + Glutamate + 2 H+, proton → Adenosine 5-diphosphate + L-gamma-glutamyl in the chloroplast. ATP:L-glutamate 5-phosphotransferase (EC 2.7.2.11), no gene assigned. Rhea 14877, 14878; KEGG R00239; MetaNetX MNXR100277.
- NADPH + L-gamma-glutamyl → NADP+ + Orthophosphate + H+, proton + L-glutamic in the chloroplast. L-glutamate-5-semialdehyde:NADP+ 5-oxidoreductase (phosphorylating) (EC 1.2.1.41), no gene assigned. Rhea 19541, 19542; KEGG R03313; MetaNetX MNXR99896.
- L-glutamic ⇌ H2O, water + H+, proton + (S)-1-pyrroline-5-carboxylate in the chloroplast. (spontaneous), no gene assigned. Rhea 28234, 28235; KEGG R03314; MetaNetX MNXR153703.
- H2O, water + L-Arginine ⇌ L-Ornithine + Urea in the chloroplast. L-arginine amidinohydrolase (EC 3.5.3.1), encoded by ARGAH2. Rhea 20569, 20570; KEGG R00551; MetaNetX MNXR95945. Imported from aragem model, gpr from Uniprot
- L-Ornithine + Carbamoyl phosphate ⇌ Orthophosphate + L-Citrulline in the chloroplast. Carbamoyl-phosphate:L-ornithine carbamoyltransferase (EC 2.1.3.3), encoded by LOC112292645. Rhea 19513, 19514; KEGG R01398; MetaNetX MNXR102137.
- alpha-Ketoglutarate, 2-Oxoglutarate + L-Ornithine + H+, proton ⇌ Glutamate + L-glutamic in the chloroplast. L-ornithine:2-oxo-acid aminotransferase (EC 2.6.1.13), encoded by GRMZM2G119583_T02.CDS or GRMZM2G119583_T01.CDS or GRMZM2G005973_T01.CDS. Rhea 25160, 25161; KEGG R00667; MetaNetX MNXR102220. Evidence and GPR from Uniprot or BRENDA

Genes: LOC112292645, ARGAH2, GRMZM2G119583_T02.CDS, GRMZM2G119583_T01.CDS, GRMZM2G005973_T01.CDS